AGORA2 Bacteroides fragilis CL05T00C42: genome-scale metabolic model of Bacteroides fragilis CL05T00C42 (version 2.01)
AGORA2 reconstructs the metabolism of human-associated microbes: drafts from KBase/ModelSEED refined with the DEMETER pipeline (Heinken et al. 2023, PMID 36658342).

The model has 2592 reactions, 2403 metabolites and 1220 genes. Metabolites by compartment: cytosol 1461, extracellular space 471, periplasm 471.

Subsystems (reactions, genes):
- Transport, periplasmatic: 610, 0
- Exchange/demand reaction: 484, 120
- Drug metabolism: 183, 4
- Glycerophospholipid metabolism: 120, 41
- Fatty acid synthesis: 108, 23
- Nucleotide interconversion: 70, 56
- Xenobiotics metabolism: 40, 28
- Cell wall biosynthesis: 36, 38
- Starch and sucrose metabolism: 31, 50
- Arginine and proline metabolism: 31, 41
- Glycolysis/gluconeogenesis: 31, 49
- Folate metabolism: 30, 42
- Lipopolysaccharide biosynthesis: 30, 18
- Valine, leucine, and isoleucine metabolism: 28, 20
- Ubiquinone and other terpenoid-quinone biosynthesis: 26, 12
- Vitamin B12 metabolism: 26, 19
- Pentose and glucuronate interconversions: 24, 47
- Aminosugar metabolism: 23, 73
- Pyrimidine synthesis: 23, 22
- Pyruvate metabolism: 22, 35
- Pentose phosphate pathway: 21, 34
- Glycine, serine, alanine, and threonine metabolism: 20, 33
- Peptide metabolism: 19, 6
- Fructose and mannose metabolism: 18, 39
- NAD metabolism: 18, 27
- Histidine metabolism: 18, 23
- Phenylalanine metabolism: 18, 24
- Citric acid cycle: 17, 20
- Methionine and cysteine metabolism: 17, 32
- Reactions with no subsystem: 17, 7
- Purine catabolism: 16, 23
- Pyrimidine catabolism: 15, 19
- Tryptophan metabolism: 15, 18
- Vitamin B6 metabolism: 15, 16
- Miscellaneous: 15, 35
- Fatty acid oxidation: 15, 14
- Vitamin B2 metabolism: 14, 20
- Terpenoid backbone biosynthesis: 14, 15
- Lysine metabolism: 13, 14
- Thiamine metabolism: 13, 18
- CoA synthesis: 12, 15
- Tyrosine metabolism: 12, 33
- Alanine and aspartate metabolism: 12, 19
- Propanoate metabolism: 12, 34
- Purine synthesis: 12, 14
- Glutamate metabolism: 12, 16
- Flavonoid, isoflavonoid, and polyphenol metabolism: 12, 11
- Urea cycle: 9, 13
- Nucleotide sugar metabolism: 9, 32
- Galactose metabolism: 9, 50
- Inositol phosphate metabolism: 9, 8
- Beta-alanine metabolism: 8, 17
- Glyoxylate and dicarboxylate metabolism: 8, 12
- Plant polysaccharide degradation: 8, 23
- Biotin metabolism: 8, 9
- Sulfur metabolism: 7, 16
- N-glycan degradation: 7, 55
- Sphingolipid metabolism: 7, 53
- Aminobenzoate degradation: 5, 10
- Cholesterol metabolism: 5, 4
- Bile acid metabolism: 5, 0
- Methane metabolism: 4, 4
- Nucleotide salvage pathway: 4, 5
- Glutathione metabolism: 4, 8
- Benzoate degradation: 4, 4
- Vitamin A metabolism: 4, 7
- Unassigned: 4, 8
- Others: 4, 6
- Zeatin biosynthesis: 3, 3
- Cyanoamino acid metabolism: 3, 4
- Steroid metabolism: 3, 5
- Nicotine degradation: 3, 3
- Squalene and cholesterol synthesis: 3, 7
- Geraniol degradation: 3, 6
- Xylene degradation: 3, 2
- ROS detoxification: 3, 9
- Ascorbate and aldarate metabolism: 2, 4
- Tropane, piperidine and pyridine alkaloid biosynthesis: 2, 2
- Butanoate metabolism: 2, 5
- Atrazine degradation: 2, 2
- Biosynthesis of 12-, 14- and 16-membered macrolides: 2, 1
- Vitamin C metabolism: 2, 1
- Bile acid synthesis: 2, 7
- Taurine and hypotaurine metabolism: 2, 3
- Histone phosphorylation: 2, 4
- Limonene and pinene degradation: 2, 2
- Isoquinoline alkaloid biosynthesis: 2, 3
- D-Arginine and D-ornithine metabolism: 2, 1
- Phosphonate and phosphinate metabolism: 1, 1
- Ether lipid metabolism: 1, 1
- Stilbene, coumarine and lignin synthesis: 1, 2
- Transport, extracellular: 1, 0
- C5-branched dibasic acid metabolism: 1, 2
- Caffeine metabolism: 1, 1
- Toluene degradation: 1, 1
- Heparan sulfate degradation: 1, 4
- tRNA Charging: 1, 1
- Tetrahydrobiopterin metabolism: 1, 1
- Nitrogen metabolism: 1, 2
- Glycosphingolipid metabolism: 1, 38
- Arachidonic acid metabolism: 1, 1
- Biosynthesis of siderophore group nonribosomal peptides: 1, 2
- Primary amine metabolism: 1, 2
- Chloroalkane and chloroalkene degradation: 1, 1
- O-glycan degradation: 1, 10
- Oxalate metabolism: 1, 1
- Aminophosphonate metabolism: 1, 2
- Oxidative phosphorylation: 1, 1
- Heme synthesis: 1, 1
- Lipoate metabolism: 1, 1
- Carbon fixation in photosynthetic organisms: 1, 3
- Selenoamino acid metabolism: 1, 2